A KEGG organism pathway
Organism: Mercenaria mercenaria (northern quahog) (Eukaryotes > Animals > other Protostomes > Mollusks) (part 1 of 2)
Genes are placed on KEGG's reference pathway by orthology. The organism may not use every step.

[Reaction sequence 1]
Step 1: Acetyl-[acyl-carrier protein] + Malonyl-[acyl-carrier protein] => Acetoacetyl-[acp]. Acetyl-[acyl-carrier protein] + Malonyl-[acyl-carrier protein] <=> Acetoacetyl-[acp] + CO2 + Acyl-carrier protein (R04355, EC 2.3.1.179, 2.3.1.85). Catalysed by fatty acid synthase, animal type: 123528595, 123530400, 123554103, 123564054; 3-oxoacyl-[acyl-carrier-protein] synthase II: 123533854.
Step 2: Acetoacetyl-[acp] => (3R)-3-Hydroxybutanoyl-[acyl-carrier protein]. (3R)-3-Hydroxybutanoyl-[acyl-carrier protein] + NADP+ <=> Acetoacetyl-[acp] + NADPH + H+ (R04533, EC 2.3.1.85). Catalysed by fatty acid synthase, animal type: 123528595, 123530400, 123554103, 123564054.
Step 3: (3R)-3-Hydroxybutanoyl-[acyl-carrier protein] => But-2-enoyl-[acyl-carrier protein]. (3R)-3-Hydroxybutanoyl-[acyl-carrier protein] <=> But-2-enoyl-[acyl-carrier protein] + H2O (R04428, EC 2.3.1.85). Catalysed by fatty acid synthase, animal type: 123528595, 123530400, 123554103, 123564054.
Step 4: But-2-enoyl-[acyl-carrier protein] => Butyryl-[acp]. Butyryl-[acp] + NADP+ <=> But-2-enoyl-[acyl-carrier protein] + NADPH + H+ (R04430, EC 2.3.1.85, 1.3.1.-). Catalysed by fatty acid synthase, animal type: 123528595, 123530400, 123554103, 123564054; mitochondrial enoyl-[acyl-carrier protein] reductase / trans-2-enoyl-CoA reductase: 123551074.
Step 5: Butyryl-[acp] + Malonyl-[acyl-carrier protein] => 3-Oxohexanoyl-[acp]. Butyryl-[acp] + Malonyl-[acyl-carrier protein] <=> 3-Oxohexanoyl-[acp] + CO2 + Acyl-carrier protein (R04952, EC 2.3.1.179, 2.3.1.85). Catalysed by fatty acid synthase, animal type: 123528595, 123530400, 123554103, 123564054; 3-oxoacyl-[acyl-carrier-protein] synthase II: 123533854.
Step 6: 3-Oxohexanoyl-[acp] => (3R)-3-Hydroxyhexanoyl-[acyl-carrier protein]. (3R)-3-Hydroxyhexanoyl-[acyl-carrier protein] + NADP+ <=> 3-Oxohexanoyl-[acp] + NADPH + H+ (R04953, EC 2.3.1.85). Catalysed by fatty acid synthase, animal type: 123528595, 123530400, 123554103, 123564054.
Step 7: (3R)-3-Hydroxyhexanoyl-[acyl-carrier protein] => trans-Hex-2-enoyl-[acp]. (3R)-3-Hydroxyhexanoyl-[acyl-carrier protein] <=> trans-Hex-2-enoyl-[acp] + H2O (R04954, EC 2.3.1.85). Catalysed by fatty acid synthase, animal type: 123528595, 123530400, 123554103, 123564054.
Step 8: trans-Hex-2-enoyl-[acp] => Hexanoyl-[acp]. Hexanoyl-[acp] + NADP+ <=> trans-Hex-2-enoyl-[acp] + NADPH + H+ (R04956, EC 2.3.1.85, 1.3.1.-). Catalysed by fatty acid synthase, animal type: 123528595, 123530400, 123554103, 123564054; mitochondrial enoyl-[acyl-carrier protein] reductase / trans-2-enoyl-CoA reductase: 123551074.
Step 9: Hexanoyl-[acp] + Malonyl-[acyl-carrier protein] => 3-Oxooctanoyl-[acp]. Hexanoyl-[acp] + Malonyl-[acyl-carrier protein] <=> 3-Oxooctanoyl-[acp] + CO2 + Acyl-carrier protein (R04957, EC 2.3.1.179, 2.3.1.85). Catalysed by fatty acid synthase, animal type: 123528595, 123530400, 123554103, 123564054; 3-oxoacyl-[acyl-carrier-protein] synthase II: 123533854.
Step 10: 3-Oxooctanoyl-[acp] => (3R)-3-Hydroxyoctanoyl-[acyl-carrier protein]. (3R)-3-Hydroxyoctanoyl-[acyl-carrier protein] + NADP+ <=> 3-Oxooctanoyl-[acp] + NADPH + H+ (R04536, EC 2.3.1.85). Catalysed by fatty acid synthase, animal type: 123528595, 123530400, 123554103, 123564054.
Step 11: (3R)-3-Hydroxyoctanoyl-[acyl-carrier protein] => trans-Oct-2-enoyl-[acp]. (3R)-3-Hydroxyoctanoyl-[acyl-carrier protein] <=> trans-Oct-2-enoyl-[acp] + H2O (R04537, EC 2.3.1.85). Catalysed by fatty acid synthase, animal type: 123528595, 123530400, 123554103, 123564054.
Step 12: trans-Oct-2-enoyl-[acp] => Octanoyl-[acp]. Octanoyl-[acp] + NADP+ <=> trans-Oct-2-enoyl-[acp] + NADPH + H+ (R04959, EC 2.3.1.85, 1.3.1.-). Catalysed by fatty acid synthase, animal type: 123528595, 123530400, 123554103, 123564054; mitochondrial enoyl-[acyl-carrier protein] reductase / trans-2-enoyl-CoA reductase: 123551074.
Step 13: Octanoyl-[acp] + Malonyl-[acyl-carrier protein] => 3-Oxodecanoyl-[acp]. Octanoyl-[acp] + Malonyl-[acyl-carrier protein] <=> 3-Oxodecanoyl-[acp] + CO2 + Acyl-carrier protein (R04960, EC 2.3.1.179, 2.3.1.85). Catalysed by fatty acid synthase, animal type: 123528595, 123530400, 123554103, 123564054; 3-oxoacyl-[acyl-carrier-protein] synthase II: 123533854.
Step 14: 3-Oxodecanoyl-[acp] => (3R)-3-Hydroxydecanoyl-[acyl-carrier protein]. (3R)-3-Hydroxydecanoyl-[acyl-carrier protein] + NADP+ <=> 3-Oxodecanoyl-[acp] + NADPH (R04534, EC 2.3.1.85). Catalysed by fatty acid synthase, animal type: 123528595, 123530400, 123554103, 123564054.
Step 15: (3R)-3-Hydroxydecanoyl-[acyl-carrier protein] => trans-Dec-2-enoyl-[acp]. (3R)-3-Hydroxydecanoyl-[acyl-carrier protein] <=> trans-Dec-2-enoyl-[acp] + H2O (R04535, EC 2.3.1.85). Catalysed by fatty acid synthase, animal type: 123528595, 123530400, 123554103, 123564054.
Step 16: trans-Dec-2-enoyl-[acp] => Decanoyl-[acp]. Decanoyl-[acp] + NADP+ <=> trans-Dec-2-enoyl-[acp] + NADPH + H+ (R04962, EC 2.3.1.85, 1.3.1.-). Catalysed by fatty acid synthase, animal type: 123528595, 123530400, 123554103, 123564054; mitochondrial enoyl-[acyl-carrier protein] reductase / trans-2-enoyl-CoA reductase: 123551074.
Step 17: Decanoyl-[acp] + Malonyl-[acyl-carrier protein] => 3-Oxododecanoyl-[acp]. Decanoyl-[acp] + Malonyl-[acyl-carrier protein] <=> 3-Oxododecanoyl-[acp] + CO2 + Acyl-carrier protein (R04963, EC 2.3.1.179, 2.3.1.85). Catalysed by fatty acid synthase, animal type: 123528595, 123530400, 123554103, 123564054; 3-oxoacyl-[acyl-carrier-protein] synthase II: 123533854.
Step 18: 3-Oxododecanoyl-[acp] => (3R)-3-Hydroxydodecanoyl-[acyl-carrier protein]. (3R)-3-Hydroxydodecanoyl-[acyl-carrier protein] + NADP+ <=> 3-Oxododecanoyl-[acp] + NADPH + H+ (R04964, EC 2.3.1.85). Catalysed by fatty acid synthase, animal type: 123528595, 123530400, 123554103, 123564054.
Step 19: (3R)-3-Hydroxydodecanoyl-[acyl-carrier protein] => trans-Dodec-2-enoyl-[acp]. (3R)-3-Hydroxydodecanoyl-[acyl-carrier protein] <=> trans-Dodec-2-enoyl-[acp] + H2O (R04965, EC 2.3.1.85). Catalysed by fatty acid synthase, animal type: 123528595, 123530400, 123554103, 123564054.
Step 20: trans-Dodec-2-enoyl-[acp] => Dodecanoyl-[acyl-carrier protein]. Dodecanoyl-[acyl-carrier protein] + NADP+ <=> trans-Dodec-2-enoyl-[acp] + NADPH + H+ (R04725, EC 2.3.1.85, 1.3.1.-). Catalysed by fatty acid synthase, animal type: 123528595, 123530400, 123554103, 123564054; mitochondrial enoyl-[acyl-carrier protein] reductase / trans-2-enoyl-CoA reductase: 123551074.
Step 21: Dodecanoyl-[acyl-carrier protein] + Malonyl-[acyl-carrier protein] => 3-Oxotetradecanoyl-[acp]. Dodecanoyl-[acyl-carrier protein] + Malonyl-[acyl-carrier protein] <=> 3-Oxotetradecanoyl-[acp] + CO2 + Acyl-carrier protein (R04726, EC 2.3.1.179, 2.3.1.85). Catalysed by fatty acid synthase, animal type: 123528595, 123530400, 123554103, 123564054; 3-oxoacyl-[acyl-carrier-protein] synthase II: 123533854.
Step 22: 3-Oxotetradecanoyl-[acp] => (3R)-3-Hydroxytetradecanoyl-[acyl-carrier protein]. (3R)-3-Hydroxytetradecanoyl-[acyl-carrier protein] + NADP+ <=> 3-Oxotetradecanoyl-[acp] + NADPH + H+ (R04566, EC 2.3.1.85). Catalysed by fatty acid synthase, animal type: 123528595, 123530400, 123554103, 123564054.
Step 23: (3R)-3-Hydroxytetradecanoyl-[acyl-carrier protein] => trans-Tetradec-2-enoyl-[acp]. (3R)-3-Hydroxytetradecanoyl-[acyl-carrier protein] <=> trans-Tetradec-2-enoyl-[acp] + H2O (R04568, EC 2.3.1.85). Catalysed by fatty acid synthase, animal type: 123528595, 123530400, 123554103, 123564054.
Step 24: trans-Tetradec-2-enoyl-[acp] => Tetradecanoyl-[acp]. Tetradecanoyl-[acp] + NADP+ <=> trans-Tetradec-2-enoyl-[acp] + NADPH + H+ (R04967, EC 2.3.1.85, 1.3.1.-). Catalysed by fatty acid synthase, animal type: 123528595, 123530400, 123554103, 123564054; mitochondrial enoyl-[acyl-carrier protein] reductase / trans-2-enoyl-CoA reductase: 123551074.
Step 25: Tetradecanoyl-[acp] + Malonyl-[acyl-carrier protein] => 3-Oxohexadecanoyl-[acp]. Tetradecanoyl-[acp] + Malonyl-[acyl-carrier protein] <=> 3-Oxohexadecanoyl-[acp] + CO2 + Acyl-carrier protein (R04968, EC 2.3.1.179, 2.3.1.85). Catalysed by fatty acid synthase, animal type: 123528595, 123530400, 123554103, 123564054; 3-oxoacyl-[acyl-carrier-protein] synthase II: 123533854.
Step 26: 3-Oxohexadecanoyl-[acp] => (3R)-3-Hydroxypalmitoyl-[acyl-carrier protein]. (3R)-3-Hydroxypalmitoyl-[acyl-carrier protein] + NADP+ <=> 3-Oxohexadecanoyl-[acp] + NADPH + H+ (R04543, EC 2.3.1.85). Catalysed by fatty acid synthase, animal type: 123528595, 123530400, 123554103, 123564054.
Step 27: (3R)-3-Hydroxypalmitoyl-[acyl-carrier protein] => trans-Hexadec-2-enoyl-[acp]. (3R)-3-Hydroxypalmitoyl-[acyl-carrier protein] <=> trans-Hexadec-2-enoyl-[acp] + H2O (R04544, EC 2.3.1.85). Catalysed by fatty acid synthase, animal type: 123528595, 123530400, 123554103, 123564054.
Step 28: trans-Hexadec-2-enoyl-[acp] => Hexadecanoyl-[acp]. Hexadecanoyl-[acp] + NADP+ <=> trans-Hexadec-2-enoyl-[acp] + NADPH + H+ (R04970, EC 2.3.1.85, 1.3.1.-). Catalysed by fatty acid synthase, animal type: 123528595, 123530400, 123554103, 123564054; mitochondrial enoyl-[acyl-carrier protein] reductase / trans-2-enoyl-CoA reductase: 123551074.

[Reaction sequence 2]
Step 1: Palmitoyl-CoA => trans-Hexadec-2-enoyl-CoA. Palmitoyl-CoA + FAD <=> trans-Hexadec-2-enoyl-CoA + FADH2 (R01279, EC 1.3.3.6, 1.3.8.7, 1.3.8.8, 1.3.8.9). Catalysed by acyl-CoA oxidase: 123530566, 123534499, 123539666, 123539667, 123539705; acyl-CoA dehydrogenase: 123546573; long-chain-acyl-CoA dehydrogenase: 123559484; very long chain acyl-CoA dehydrogenase: 123553917.
Step 2: trans-Hexadec-2-enoyl-CoA <=> (S)-3-Hydroxyhexadecanoyl-CoA. (S)-3-Hydroxyhexadecanoyl-CoA <=> trans-Hexadec-2-enoyl-CoA + H2O (R04738, EC 4.2.1.17). Catalysed by enoyl-CoA hydratase: 123563245; enoyl-CoA hydratase / 3-hydroxyacyl-CoA dehydrogenase / 3,2-trans-enoyl-CoA isomerase: 128546985; enoyl-CoA hydratase / long-chain 3-hydroxyacyl-CoA dehydrogenase: 123524417.
Step 3: (S)-3-Hydroxyhexadecanoyl-CoA <=> 3-Oxopalmitoyl-CoA. (S)-3-Hydroxyhexadecanoyl-CoA + NAD+ <=> 3-Oxopalmitoyl-CoA + NADH + H+ (R04737, EC 1.1.1.211, 1.1.1.35). Catalysed by 3-hydroxyacyl-CoA dehydrogenase: 123564946; enoyl-CoA hydratase / 3-hydroxyacyl-CoA dehydrogenase / 3,2-trans-enoyl-CoA isomerase: 128546985; enoyl-CoA hydratase / long-chain 3-hydroxyacyl-CoA dehydrogenase: 123524417.
Step 4: 3-Oxopalmitoyl-CoA <=> Tetradecanoyl-CoA + Acetyl-CoA. Tetradecanoyl-CoA + Acetyl-CoA <=> CoA + 3-Oxopalmitoyl-CoA (R03991, EC 2.3.1.16). Catalysed by acetyl-CoA acyltransferase 2: 123536504; acetyl-CoA acyltransferase: 123524418; acetyl-CoA acyltransferase 1: 123531470.
Step 5: Tetradecanoyl-CoA => trans-Tetradec-2-enoyl-CoA. Tetradecanoyl-CoA + FAD <=> trans-Tetradec-2-enoyl-CoA + FADH2 (R03990, EC 1.3.3.6, 1.3.8.7, 1.3.8.8, 1.3.8.9). Catalysed by acyl-CoA oxidase: 123530566, 123534499, 123539666, 123539667, 123539705; acyl-CoA dehydrogenase: 123546573; long-chain-acyl-CoA dehydrogenase: 123559484; very long chain acyl-CoA dehydrogenase: 123553917.
Step 6: trans-Tetradec-2-enoyl-CoA <=> (S)-3-Hydroxytetradecanoyl-CoA. (S)-3-Hydroxytetradecanoyl-CoA <=> trans-Tetradec-2-enoyl-CoA + H2O (R04740, EC 4.2.1.17). Catalysed by enoyl-CoA hydratase: 123563245; enoyl-CoA hydratase / 3-hydroxyacyl-CoA dehydrogenase / 3,2-trans-enoyl-CoA isomerase: 128546985; enoyl-CoA hydratase / long-chain 3-hydroxyacyl-CoA dehydrogenase: 123524417.
Step 7: (S)-3-Hydroxytetradecanoyl-CoA <=> 3-Oxotetradecanoyl-CoA. (S)-3-Hydroxytetradecanoyl-CoA + NAD+ <=> 3-Oxotetradecanoyl-CoA + NADH (R04739, EC 1.1.1.211, 1.1.1.35). Catalysed by 3-hydroxyacyl-CoA dehydrogenase: 123564946; enoyl-CoA hydratase / 3-hydroxyacyl-CoA dehydrogenase / 3,2-trans-enoyl-CoA isomerase: 128546985; enoyl-CoA hydratase / long-chain 3-hydroxyacyl-CoA dehydrogenase: 123524417.
Step 8: 3-Oxotetradecanoyl-CoA <=> Lauroyl-CoA + Acetyl-CoA. Lauroyl-CoA + Acetyl-CoA <=> CoA + 3-Oxotetradecanoyl-CoA (R03858, EC 2.3.1.16). Catalysed by acetyl-CoA acyltransferase 2: 123536504; acetyl-CoA acyltransferase: 123524418; acetyl-CoA acyltransferase 1: 123531470.
Step 9: Lauroyl-CoA => 2-trans-Dodecenoyl-CoA. Lauroyl-CoA + FAD <=> 2-trans-Dodecenoyl-CoA + FADH2 (R03857, EC 1.3.3.6, 1.3.8.7, 1.3.8.8). Catalysed by acyl-CoA oxidase: 123530566, 123534499, 123539666, 123539667, 123539705; acyl-CoA dehydrogenase: 123546573; long-chain-acyl-CoA dehydrogenase: 123559484.
Step 10: 2-trans-Dodecenoyl-CoA <=> (S)-3-Hydroxydodecanoyl-CoA. (S)-3-Hydroxydodecanoyl-CoA <=> 2-trans-Dodecenoyl-CoA + H2O (R04170, EC 4.2.1.17). Catalysed by enoyl-CoA hydratase: 123563245; enoyl-CoA hydratase / 3-hydroxyacyl-CoA dehydrogenase / 3,2-trans-enoyl-CoA isomerase: 128546985; enoyl-CoA hydratase / long-chain 3-hydroxyacyl-CoA dehydrogenase: 123524417.
Step 11: (S)-3-Hydroxydodecanoyl-CoA <=> 3-Oxododecanoyl-CoA. (S)-3-Hydroxydodecanoyl-CoA + NAD+ <=> 3-Oxododecanoyl-CoA + NADH + H+ (R04741, EC 1.1.1.211, 1.1.1.35). Catalysed by 3-hydroxyacyl-CoA dehydrogenase: 123564946; enoyl-CoA hydratase / 3-hydroxyacyl-CoA dehydrogenase / 3,2-trans-enoyl-CoA isomerase: 128546985; enoyl-CoA hydratase / long-chain 3-hydroxyacyl-CoA dehydrogenase: 123524417.
Step 12: 3-Oxododecanoyl-CoA <=> Decanoyl-CoA + Acetyl-CoA. Decanoyl-CoA + Acetyl-CoA <=> CoA + 3-Oxododecanoyl-CoA (R04742, EC 2.3.1.16). Catalysed by acetyl-CoA acyltransferase 2: 123536504; acetyl-CoA acyltransferase: 123524418; acetyl-CoA acyltransferase 1: 123531470.
Step 13: Decanoyl-CoA => trans-Dec-2-enoyl-CoA. Decanoyl-CoA + FAD <=> trans-Dec-2-enoyl-CoA + FADH2 (R04754, EC 1.3.3.6, 1.3.8.7, 1.3.8.8). Catalysed by acyl-CoA oxidase: 123530566, 123534499, 123539666, 123539667, 123539705; acyl-CoA dehydrogenase: 123546573; long-chain-acyl-CoA dehydrogenase: 123559484.
Step 14: trans-Dec-2-enoyl-CoA <=> (S)-Hydroxydecanoyl-CoA. (S)-Hydroxydecanoyl-CoA <=> trans-Dec-2-enoyl-CoA + H2O (R04744, EC 4.2.1.17). Catalysed by enoyl-CoA hydratase: 123563245; enoyl-CoA hydratase / 3-hydroxyacyl-CoA dehydrogenase / 3,2-trans-enoyl-CoA isomerase: 128546985; enoyl-CoA hydratase / long-chain 3-hydroxyacyl-CoA dehydrogenase: 123524417.
Step 15: (S)-Hydroxydecanoyl-CoA <=> 3-Oxodecanoyl-CoA. (S)-Hydroxydecanoyl-CoA + NAD+ <=> 3-Oxodecanoyl-CoA + NADH + H+ (R04743, EC 1.1.1.211, 1.1.1.35). Catalysed by 3-hydroxyacyl-CoA dehydrogenase: 123564946; enoyl-CoA hydratase / 3-hydroxyacyl-CoA dehydrogenase / 3,2-trans-enoyl-CoA isomerase: 128546985; enoyl-CoA hydratase / long-chain 3-hydroxyacyl-CoA dehydrogenase: 123524417.
Step 16: 3-Oxodecanoyl-CoA <=> Octanoyl-CoA + Acetyl-CoA. Octanoyl-CoA + Acetyl-CoA <=> CoA + 3-Oxodecanoyl-CoA (R03778, EC 2.3.1.16). Catalysed by acetyl-CoA acyltransferase 2: 123536504; acetyl-CoA acyltransferase: 123524418; acetyl-CoA acyltransferase 1: 123531470.
Step 17: Octanoyl-CoA => trans-Oct-2-enoyl-CoA. Octanoyl-CoA + FAD <=> trans-Oct-2-enoyl-CoA + FADH2 (R03777, EC 1.3.3.6, 1.3.8.7, 1.3.8.8). Catalysed by acyl-CoA oxidase: 123530566, 123534499, 123539666, 123539667, 123539705; acyl-CoA dehydrogenase: 123546573; long-chain-acyl-CoA dehydrogenase: 123559484.
Step 18: trans-Oct-2-enoyl-CoA <=> (S)-3-Hydroxyoctanoyl-CoA. (S)-3-Hydroxyoctanoyl-CoA <=> trans-Oct-2-enoyl-CoA + H2O (R04746, EC 4.2.1.17). Catalysed by enoyl-CoA hydratase: 123563245; enoyl-CoA hydratase / 3-hydroxyacyl-CoA dehydrogenase / 3,2-trans-enoyl-CoA isomerase: 128546985; enoyl-CoA hydratase / long-chain 3-hydroxyacyl-CoA dehydrogenase: 123524417.
Step 19: (S)-3-Hydroxyoctanoyl-CoA <=> 3-Oxooctanoyl-CoA. (S)-3-Hydroxyoctanoyl-CoA + NAD+ <=> 3-Oxooctanoyl-CoA + NADH + H+ (R04745, EC 1.1.1.211, 1.1.1.35). Catalysed by 3-hydroxyacyl-CoA dehydrogenase: 123564946; enoyl-CoA hydratase / 3-hydroxyacyl-CoA dehydrogenase / 3,2-trans-enoyl-CoA isomerase: 128546985; enoyl-CoA hydratase / long-chain 3-hydroxyacyl-CoA dehydrogenase: 123524417.
Step 20: 3-Oxooctanoyl-CoA <=> Hexanoyl-CoA + Acetyl-CoA. Hexanoyl-CoA + Acetyl-CoA <=> CoA + 3-Oxooctanoyl-CoA (R04747, EC 2.3.1.16). Catalysed by acetyl-CoA acyltransferase 2: 123536504; acetyl-CoA acyltransferase: 123524418; acetyl-CoA acyltransferase 1: 123531470.
Step 21: Hexanoyl-CoA => trans-Hex-2-enoyl-CoA. Hexanoyl-CoA + FAD <=> trans-Hex-2-enoyl-CoA + FADH2 (R04751, EC 1.3.3.6, 1.3.8.1, 1.3.8.5, 1.3.8.7, 1.3.8.8). Catalysed by acyl-CoA oxidase: 123530566, 123534499, 123539666, 123539667, 123539705; butyryl-CoA dehydrogenase: 123534001; acyl-CoA dehydrogenase: 123546573; long-chain-acyl-CoA dehydrogenase: 123559484; short-chain 2-methylacyl-CoA dehydrogenase: 123546362.
Step 22: trans-Hex-2-enoyl-CoA <=> (S)-Hydroxyhexanoyl-CoA. (S)-Hydroxyhexanoyl-CoA <=> trans-Hex-2-enoyl-CoA + H2O (R04749, EC 4.2.1.17). Catalysed by enoyl-CoA hydratase: 123563245; enoyl-CoA hydratase / 3-hydroxyacyl-CoA dehydrogenase / 3,2-trans-enoyl-CoA isomerase: 128546985; enoyl-CoA hydratase / long-chain 3-hydroxyacyl-CoA dehydrogenase: 123524417.
Step 23: (S)-Hydroxyhexanoyl-CoA <=> 3-Oxohexanoyl-CoA. (S)-Hydroxyhexanoyl-CoA + NAD+ <=> 3-Oxohexanoyl-CoA + NADH + H+ (R04748, EC 1.1.1.211, 1.1.1.35). Catalysed by 3-hydroxyacyl-CoA dehydrogenase: 123564946; enoyl-CoA hydratase / 3-hydroxyacyl-CoA dehydrogenase / 3,2-trans-enoyl-CoA isomerase: 128546985; enoyl-CoA hydratase / long-chain 3-hydroxyacyl-CoA dehydrogenase: 123524417.

This pathway is Fatty acid metabolism - Mercenaria mercenaria (northern quahog).
KEGG pathway mmer01212
Class: Pathway map
